Organism: Bos taurus
Category: Metabolic

## Summary
A triglyceride (TG, triacylglycerol, TAG, or triacylglyceride) is an ester derived from glycerol and three fatty acids. Triglycerides are the main constituents of body fat in humans and other animals, as well as vegetable fat. They are also present in the blood to enable the bidirectional transference of adipose fat and blood glucose from the liver, and are a major component of human skin oils (Wikipedia). De novo biosynthesis of triglycerides is also known as the phosphatidic acid pathway, and it is mainly associated with the liver and adipose tissue. All membrane-localized enzymes are coloured dark green in the image. First, dihydroxyacetone phosphate (or glycerone phosphate) from glycolysis is used by the cytosolic enzyme glycerol-3-phosphate dehydrogenase [NAD(+)] to synthesize sn-glycerol 3-phosphate. Second, the mitochondrial outer membrane enzyme glycerol-3-phosphate acyltransferase esterifies an acyl-group to the sn-1 position of sn-glycerol 3-phosphate to form 1-acyl-sn-glycerol 3-phosphate (lysophosphatidic acid or LPA). The next three steps are localized to the endoplasmic reticulum membrane. The enzyme 1-acyl-sn-glycerol-3-phosphate acyltransferase converts LPA into phosphatidic acid (1,2-diacyl-sn-glycerol 3-phosphate) by esterifying an acyl-group to the sn-2 position of the glycerol backbone. Next, magnesium-dependent phosphatidate phosphatase catalyzes the conversion of phosphatidic acid into diacylglycerol. Last, the enzyme diacylglycerol O-acyltransferase synthesizes triacylglycerol from diacylglycerol and a fatty acyl-CoA.

## Reactions
1. NADH + Dihydroxyacetone phosphate + Hydrogen Ion => NAD + Glycerol 3-phosphate; enzyme: Glycerol-3-phosphate dehydrogenase [NAD(+)], cytoplasmic (GPD1)
2. Linoleoyl-CoA + Glycerol 3-phosphate => Coenzyme A + LPA(18:2(9Z,12Z)/0:0); enzyme: Dihydroxyacetone phosphate acyltransferase (GNPAT)
3. Transport: LPA(18:2(9Z,12Z)/0:0) [Mitochondrial Outer Membrane] => LPA(18:2(9Z,12Z)/0:0) [Endoplasmic Reticulum Membrane]
4. Linoleoyl-CoA + LPA(18:2(9Z,12Z)/0:0) => Coenzyme A + PA(18:2(9Z,12Z)/18:2(9Z,12Z)); enzyme: 1-acyl-sn-glycerol-3-phosphate acyltransferase alpha (AGPAT1)
5. Water + PA(18:2(9Z,12Z)/18:2(9Z,12Z)) => DG(18:2(9Z,12Z)/18:2(9Z,12Z)/0:0) + Phosphate; enzyme: Lipin 1 (LPIN1)
6. DG(18:2(9Z,12Z)/18:2(9Z,12Z)/0:0) + Dihomo-gamma-Linolenoyl-CoA => Coenzyme A + TG(18:2(9Z,12Z)/18:2(9Z,12Z)/20:3(8Z,11Z,14Z))[iso3]; enzyme: Diacylglycerol O-acyltransferase 1 (DGAT1)

## Linked pathways
Glycolysis via Dihydroxyacetone phosphate

## Proteins
Glycerol-3-phosphate dehydrogenase [NAD(+)], cytoplasmic (GPD1, Q5EA88); Dihydroxyacetone phosphate acyltransferase (GNPAT, A4IF87); Lipin 1 (LPIN1, E1BPE8); Diacylglycerol O-acyltransferase 1 (DGAT1, Q8MK44); 1-acyl-sn-glycerol-3-phosphate acyltransferase alpha (AGPAT1, Q95JH2)

## Metabolites
Coenzyme A; DG(18:2(9Z,12Z)/18:2(9Z,12Z)/0:0); Dihomo-gamma-Linolenoyl-CoA; Dihydroxyacetone phosphate; Glycerol 3-phosphate; Hydrogen Ion; LPA(18:2(9Z,12Z)/0:0); Linoleoyl-CoA; NAD; NADH; PA(18:2(9Z,12Z)/18:2(9Z,12Z)); Phosphate; TG(18:2(9Z,12Z)/18:2(9Z,12Z)/20:3(8Z,11Z,14Z))[iso3]; Water

Pathway: De Novo Triacylglycerol Biosynthesis TG(18:2(9Z,12Z)/18:2(9Z,12Z)/20:3(8Z,11Z,14Z)) (SMP0075388, PW076404)